Pathway: Biosynthesis of amino acids - Vulpes vulpes (red fox)
KEGG pathway vvp01230
Organism: Vulpes vulpes (red fox) (Eukaryotes > Animals > Mammals > Carnivora)
Genes are placed on KEGG's reference pathway by orthology. The organism may not use every step.
Class: Pathway map

This map presents a modular architecture of the biosynthesis pathways of twenty amino acids, which may be viewed as consisting of the core part and its extensions. The core part is the KEGG module for conversion of three-carbon compounds from glyceraldehyde-3P to pyruvate, together with the pathways around serine and glycine. This KEGG module is the most conserved one in the KEGG MODULE database and is found in almost all the completely sequenced genomes. The extensions are the pathways containing the reaction modules RM001, RM033, RM032, and RM002 for biosynthesis of branched-chain amino acids (left) and basic amino acids (bottom), and the pathways for biosynthesis of histidine and aromatic amino acids (top right). It is interesting to note that the so-called essential amino acids that cannot be synthesized in human and other organisms generally appear in these extensions. Furthermore, the bottom extension of basic amino acids appears to be most divergent containing multiple pathways for lysine biosynthesis and multiple gene sets for arginine biosynthesis.

## Glycolysis, core module involving three-carbon compounds (module M00002, complete in this genome)
1) Glycerone phosphate <=> D-Glyceraldehyde 3-phosphate. D-Glyceraldehyde 3-phosphate <=> Glycerone phosphate (R01015, EC 5.3.1.1). Catalysed by triosephosphate isomerase (TIM): 112912768, TPI1 (112917332).
2) D-Glyceraldehyde 3-phosphate <=> 3-Phospho-D-glyceroyl phosphate. D-Glyceraldehyde 3-phosphate + Orthophosphate + NAD+ <=> 3-Phospho-D-glyceroyl phosphate + NADH + H+ (R01061, EC 1.2.1.12). Catalysed by glyceraldehyde 3-phosphate dehydrogenase (phosphorylating): 112914244, 112915292, GAPDH (112917356), 112919802, 112921511, 112927079, 112927144, 112927898, 112933858, 112935269.
3) 3-Phospho-D-glyceroyl phosphate <=> 3-Phospho-D-glycerate. ATP + 3-Phospho-D-glycerate <=> ADP + 3-Phospho-D-glyceroyl phosphate (R01512, EC 2.7.2.3). Catalysed by phosphoglycerate kinase: PGK1 (112909179), PGK2 (112914228).
4) 3-Phospho-D-glycerate <=> 2-Phospho-D-glycerate. 2-Phospho-D-glycerate <=> 3-Phospho-D-glycerate (R01518, EC 5.4.2.11). Catalysed by 2,3-bisphosphoglycerate-dependent phosphoglycerate mutase: PGAM2 (112911686), PGAM1 (112914365).
5) 2-Phospho-D-glycerate <=> Phosphoenolpyruvate. 2-Phospho-D-glycerate <=> Phosphoenolpyruvate + H2O (R00658, EC 4.2.1.11). Catalysed by enolase 1/2/3: ENO2 (112917327), ENO1 (112924673), ENO3 (112924788); enolase 4: ENO4 (112916419).
6) Phosphoenolpyruvate => Pyruvate. ATP + Pyruvate <=> ADP + Phosphoenolpyruvate (R00200, EC 2.7.1.40). Catalysed by pyruvate kinase: PKM (112934161); pyruvate kinase isozymes R/L: PKLR (112918921).

## Urea cycle (module M00029, complete in this genome)
1) Ammonia => Carbamoyl phosphate. 2 ATP + Ammonia + CO2 + H2O <=> 2 ADP + Orthophosphate + Carbamoyl phosphate (R00149, EC 6.3.4.16). Catalysed by carbamoyl-phosphate synthase (ammonia): CPS1 (112922588).
2) Carbamoyl phosphate + L-Ornithine => L-Citrulline. Carbamoyl phosphate + L-Ornithine <=> Orthophosphate + L-Citrulline (R01398, EC 2.1.3.3). Catalysed by ornithine carbamoyltransferase: OTC (112929930).
3) L-Citrulline + L-Aspartate => N-(L-Arginino)succinate. ATP + L-Citrulline + L-Aspartate <=> AMP + Diphosphate + N-(L-Arginino)succinate (R01954, EC 6.3.4.5). Catalysed by argininosuccinate synthase: ASS1 (112927826).
4) N-(L-Arginino)succinate => L-Arginine + Fumarate. N-(L-Arginino)succinate <=> Fumarate + L-Arginine (R01086, EC 4.3.2.1). Catalysed by argininosuccinate lyase: ASL (112934106).
5) L-Arginine => L-Ornithine + Urea. L-Arginine + H2O <=> L-Ornithine + Urea (R00551, EC 3.5.3.1). Catalysed by arginase: ARG1 (112913556), ARG2 (112927193).

## Pentose phosphate pathway, non-oxidative phase, fructose-6P => ribose-5P (module M00007, complete in this genome)
1) D-Fructose 6-phosphate + D-Glyceraldehyde 3-phosphate <=> D-Erythrose 4-phosphate + D-Xylulose 5-phosphate (R01067, EC 2.2.1.1). Catalysed by transketolase: TKT (112910119), TKTL1 (112911489), 112923857.
2) D-Erythrose 4-phosphate + D-Fructose 6-phosphate <=> Sedoheptulose 7-phosphate + D-Glyceraldehyde 3-phosphate. Sedoheptulose 7-phosphate + D-Glyceraldehyde 3-phosphate <=> D-Erythrose 4-phosphate + D-Fructose 6-phosphate (R08575, EC 2.2.1.2). Catalysed by transaldolase: TALDO1 (112914438).
3) Sedoheptulose 7-phosphate + D-Glyceraldehyde 3-phosphate <=> D-Ribose 5-phosphate + D-Xylulose 5-phosphate (R01641, EC 2.2.1.1). Catalysed by transketolase: TKT, TKTL1, 112923857.
4) D-Xylulose 5-phosphate <=> D-Ribulose 5-phosphate. D-Ribulose 5-phosphate <=> D-Xylulose 5-phosphate (R01529, EC 5.1.3.1). Catalysed by ribulose-phosphate 3-epimerase: RPE (112922595).
5) D-Ribulose 5-phosphate <=> D-Ribose 5-phosphate. D-Ribose 5-phosphate <=> D-Ribulose 5-phosphate (R01056, EC 5.3.1.6). Catalysed by ribose 5-phosphate isomerase A: RPIA (112916652).

## Citrate cycle, first carbon oxidation, oxaloacetate => 2-oxoglutarate (module M00010, complete in this genome)
1) Oxaloacetate + Acetyl-CoA => Citrate. Citrate + CoA <=> Acetyl-CoA + H2O + Oxaloacetate (R00351, EC 2.3.3.1). Catalysed by citrate synthase: CS (112922384).
2) Citrate => Isocitrate. Citrate <=> cis-Aconitate + H2O (R01325, EC 4.2.1.3). Catalysed by aconitate hydratase: ACO1 (112927564), ACO2 (112934061). Then: Isocitrate <=> cis-Aconitate + H2O (R01900, EC 4.2.1.3). Catalysed by aconitate hydratase: ACO1, ACO2. Alternatively: Citrate <=> Isocitrate (R01324, EC 4.2.1.3). Catalysed by aconitate hydratase: ACO1, ACO2.
3) Isocitrate => 2-Oxoglutarate. Isocitrate + NADP+ <=> Oxalosuccinate + NADPH + H+ (R01899, EC 1.1.1.42). Catalysed by isocitrate dehydrogenase: IDH2 (112921603), IDH1 (112922604). Then: Oxalosuccinate <=> 2-Oxoglutarate + CO2 (R00268, EC 1.1.1.42). Catalysed by isocitrate dehydrogenase: IDH2, IDH1. Alternatively: Isocitrate + NADP+ <=> 2-Oxoglutarate + CO2 + NADPH + H+ (R00267, EC 1.1.1.42). Catalysed by isocitrate dehydrogenase: IDH2, IDH1. Alternatively: Isocitrate + NAD+ <=> 2-Oxoglutarate + CO2 + NADH + H+ (R00709, EC 1.1.1.41). Catalysed by isocitrate dehydrogenase (NAD+): IDH3G (112911457), IDH3A (112920902), IDH3B (112930109), 112934721.

## Proline biosynthesis, glutamate => proline (module M00015, complete in this genome)
1) L-Glutamate => L-Glutamyl 5-phosphate. ATP + L-Glutamate <=> ADP + L-Glutamyl 5-phosphate (R00239, EC 2.7.2.11). Catalysed by delta-1-pyrroline-5-carboxylate synthetase: ALDH18A1 (112914101).
2) L-Glutamyl 5-phosphate => L-Glutamate 5-semialdehyde. L-Glutamate 5-semialdehyde + Orthophosphate + NADP+ <=> L-Glutamyl 5-phosphate + NADPH + H+ (R03313, EC 1.2.1.41). Catalysed by delta-1-pyrroline-5-carboxylate synthetase: ALDH18A1.
3) L-Glutamate 5-semialdehyde => (S)-1-Pyrroline-5-carboxylate. L-Glutamate 5-semialdehyde <=> (S)-1-Pyrroline-5-carboxylate + H2O (R03314). Non-enzymatic.
4) (S)-1-Pyrroline-5-carboxylate => L-Proline. L-Proline + NADP+ <=> (S)-1-Pyrroline-5-carboxylate + NADPH + H+ (R01251, EC 1.5.1.2). Catalysed by pyrroline-5-carboxylate reductase: PYCR3 (112911145), PYCR1 (112920906), PYCR2 (112923561).

## Cysteine biosynthesis, homocysteine + serine => cysteine (module M00338, complete in this genome)
1) L-Serine + L-Homocysteine => L-Cystathionine. L-Serine + L-Homocysteine <=> L-Cystathionine + H2O (R01290, EC 4.2.1.22). Catalysed by cystathionine beta-synthase: CBS (112908011).
2) L-Cystathionine => L-Cysteine. L-Cystathionine + H2O <=> L-Cysteine + Ammonia + 2-Oxobutanoate (R01001, EC 4.4.1.1). Catalysed by cystathionine gamma-lyase: CTH (112934602).

## Serine biosynthesis, glycerate-3P => serine (module M00020, partly present)
1) 3-Phospho-D-glycerate <=> 3-Phosphonooxypyruvate. Reaction R01513. No gene is listed for this step.
2) 3-Phosphonooxypyruvate <=> O-Phospho-L-serine. O-Phospho-L-serine + 2-Oxoglutarate <=> 3-Phosphonooxypyruvate + L-Glutamate (R04173, EC 2.6.1.52). Catalysed by phosphoserine aminotransferase: PSAT1 (112922084).
3) O-Phospho-L-serine => L-Serine. O-Phospho-L-serine + H2O <=> L-Serine + Orthophosphate (R00582, EC 3.1.3.3). Catalysed by phosphoserine phosphatase: PSPH (112934112).

## Further reactions
3-Methyl-2-oxobutanoic acid <=> L-Valine. L-Valine + 2-Oxoglutarate <=> 3-Methyl-2-oxobutanoic acid + L-Glutamate (R01214, EC 2.6.1.42). Catalysed by branched-chain amino acid aminotransferase: BCAT1 (112917462), BCAT2 (112931345).
(S)-3-Methyl-2-oxopentanoic acid <=> L-Isoleucine. L-Isoleucine + 2-Oxoglutarate <=> (S)-3-Methyl-2-oxopentanoic acid + L-Glutamate (R02199, EC 2.6.1.42). Catalysed by branched-chain amino acid aminotransferase: BCAT1, BCAT2.
L-Homocysteine => L-Methionine. 5-Methyltetrahydrofolate + L-Homocysteine <=> Tetrahydrofolate + L-Methionine (R00946, EC 2.1.1.13). Catalysed by 5-methyltetrahydrofolate--homocysteine methyltransferase: MTR (112927378).
L-Glutamate => N-Acetyl-L-glutamate. Acetyl-CoA + L-Glutamate <=> CoA + N-Acetyl-L-glutamate (R00259, EC 2.3.1.1). Catalysed by N-acetylglutamate synthase: NAGS (112910674).
L-Threonine => 2-Oxobutanoate. L-Threonine <=> 2-Oxobutanoate + Ammonia (R00996, EC 4.3.1.19). Catalysed by L-serine/L-threonine ammonia-lyase: SDSL (112935171), SDS (112935205).
L-Methionine => S-Adenosyl-L-methionine. Orthophosphate + Diphosphate + S-Adenosyl-L-methionine <=> ATP + L-Methionine + H2O (R00177, EC 2.5.1.6). Catalysed by S-adenosylmethionine synthetase: MAT2A (112916677), MAT1A (112924901), MAT2B (112926514).
N-Acetylornithine => L-Ornithine. N-Acetylornithine + H2O <=> Acetate + L-Ornithine (R00669, EC 3.5.1.14). Catalysed by aminoacylase: ACY1 (112910690).
D-Fructose 6-phosphate <=> D-Fructose 1,6-bisphosphate. ATP + D-Fructose 6-phosphate <=> ADP + D-Fructose 1,6-bisphosphate (R00756, EC 2.7.1.11). Catalysed by 6-phosphofructokinase 1: PFKL (112909527), PFKM (112921217), PFKP (112933776).
D-Fructose 1,6-bisphosphate <=> D-Glyceraldehyde 3-phosphate. D-Fructose 1,6-bisphosphate <=> Glycerone phosphate + D-Glyceraldehyde 3-phosphate (R01068, EC 4.1.2.13). Catalysed by fructose-bisphosphate aldolase, class I: 112925837, ALDOA (112929206), ALDOB (112930865), ALDOC (112933057).
Phenylpyruvate => L-Phenylalanine. L-Phenylalanine + 2-Oxoglutarate <=> Phenylpyruvate + L-Glutamate (R00694, EC 2.6.1.1). Catalysed by aspartate aminotransferase, cytoplasmic: GOT1 (112914709), GOT1L1 (112916125); aspartate aminotransferase, mitochondrial: GOT2 (112929674).
3-(4-Hydroxyphenyl)pyruvate => L-Tyrosine. L-Tyrosine + 2-Oxoglutarate <=> 3-(4-Hydroxyphenyl)pyruvate + L-Glutamate (R00734, EC 2.6.1.1). Catalysed by aspartate aminotransferase, cytoplasmic: GOT1, GOT1L1; aspartate aminotransferase, mitochondrial: GOT2.
D-Ribose 5-phosphate => 5-Phospho-alpha-D-ribose 1-diphosphate. ATP + D-Ribose 5-phosphate <=> AMP + 5-Phospho-alpha-D-ribose 1-diphosphate (R01049, EC 2.7.6.1). Catalysed by ribose-phosphate pyrophosphokinase: PRPS1L1 (112915815), PRPS1 (112932027), PRPS2 (112932388).
Pyruvate => Oxaloacetate. ATP + Pyruvate + HCO3- <=> ADP + Orthophosphate + Oxaloacetate (R00344, EC 6.4.1.1). Catalysed by pyruvate carboxylase: PC (112924197).
L-Aspartate <=> Oxaloacetate. L-Aspartate + 2-Oxoglutarate <=> Oxaloacetate + L-Glutamate (R00355, EC 2.6.1.1). Catalysed by aspartate aminotransferase, cytoplasmic: GOT1, GOT1L1; aspartate aminotransferase, mitochondrial: GOT2.
L-Aspartate => L-Asparagine. ATP + L-Aspartate + L-Glutamine + H2O <=> AMP + Diphosphate + L-Asparagine + L-Glutamate (R00578, EC 6.3.5.4). Catalysed by asparagine synthase (glutamine-hydrolysing): ASNS (112923917).
L-Glutamate => L-Glutamine. ATP + L-Glutamate + Ammonia <=> ADP + Orthophosphate + L-Glutamine (R00253, EC 6.3.1.2). Catalysed by glutamine synthetase: GLUL (112921798).
L-Threonine <=> Glycine. L-Threonine <=> Glycine + Acetaldehyde (R00751, EC 4.1.2.48). Catalysed by threonine aldolase: 112920667.
Glycine <=> L-Serine. 5,10-Methylenetetrahydrofolate + Glycine + H2O <=> Tetrahydrofolate + L-Serine (R00945, EC 2.1.2.1). Catalysed by glycine hydroxymethyltransferase: SHMT2 (112922355), SHMT1 (112924952).
L-Serine => Pyruvate. L-Serine <=> Pyruvate + Ammonia (R00220, EC 4.3.1.17, 4.3.1.19). Catalysed by L-serine/L-threonine ammonia-lyase: SDSL, SDS.
2-Oxoglutarate <=> L-Glutamate. L-Alanine + 2-Oxoglutarate <=> Pyruvate + L-Glutamate (R00258, EC 2.6.1.2). Catalysed by alanine transaminase: GPT (112911118), GPT2 (112914705).
(S)-1-Pyrroline-5-carboxylate => L-Proline. L-Proline + NAD+ <=> (S)-1-Pyrroline-5-carboxylate + NADH + H+ (R01248, EC 1.5.1.2). Catalysed by pyrroline-5-carboxylate reductase: PYCR3, PYCR1, PYCR2.
L-Phenylalanine => L-Tyrosine. Tetrahydrobiopterin + L-Phenylalanine + Oxygen <=> Dihydrobiopterin + L-Tyrosine + H2O (R01795, EC 1.14.16.1). Catalysed by phenylalanine-4-hydroxylase: PAH (112930718).
L-Leucine <=> 4-Methyl-2-oxopentanoate. L-Leucine + 2-Oxoglutarate <=> 4-Methyl-2-oxopentanoate + L-Glutamate (R01090, EC 2.6.1.42). Catalysed by branched-chain amino acid aminotransferase: BCAT1, BCAT2.

## Modules complete in this genome
Urea cycle (M00029)
Cysteine biosynthesis, homocysteine + serine => cysteine (M00338)
Citrate cycle, first carbon oxidation, oxaloacetate => 2-oxoglutarate (M00010)
Glycolysis, core module involving three-carbon compounds (M00002)
PRPP biosynthesis, ribose-5P => PRPP (M00005)
Pentose phosphate pathway, non-oxidative phase, fructose-6P => ribose-5P (M00007)
Proline biosynthesis, glutamate => proline (M00015)
Arginine biosynthesis, ornithine => arginine (M00844)
